One subsystem of ec042 (PaulineGHG/aucomana), a genome-scale metabolic model of an organism or community that the file does not name: 3 reactions and 1 gene.

1. porphobilinogen deaminase
   a [hydroxymethylbilane synthase] ES2 intermediate + porphobilinogen → a [hydroxymethylbilane synthase] ES3 intermediate + ammonium  (cytosol)
   Genes: EC042_4180

2. porphobilinogen deaminase
   a [hydroxymethylbilane synthase] ES3 intermediate + porphobilinogen → a [hydroxymethylbilane synthase] ES4 intermediate + ammonium  (cytosol)
   Genes: EC042_4180

3. porphobilinogen deaminase
   a [hydroxymethylbilane synthase] ES4 intermediate + H2O → preuroporphyrinogen + a holo-[hydroxymethylbilane synthase]  (cytosol)
   Genes: EC042_4180

Subsystem: dipyrromethane cofactor biosynthesis